One subsystem of Lactobacillus curvatus strain WiKim52 (Tjmoutinho/Lactobacillus), a genome-scale metabolic model of Latilactobacillus curvatus: 7 reactions and 11 genes.
The model file names no subsystems; reactions are grouped by the subsystem or pathway that their identifiers have in BiGG, VMH, KEGG or MetaCyc, so a group may be only a fragment of its pathway.

- Glucose-1-phosphate + TTP ⇌ PPi + dTDPglucose in the cytosol. dTTP:alpha-D-glucose-1-phosphate thymidylyltransferase (EC 2.7.7.24), encoded by 28038_._24_._peg_._851 or 28038_._24_._peg_._934.
- dTDPglucose → H2O + dTDP-4-oxo-6-deoxy-D-glucose in the cytosol. dTDPglucose 4,6-hydro-lyase (EC 4.2.1.46), encoded by 28038_._24_._peg_._853 or 28038_._24_._peg_._936.
- dTDP-4-oxo-6-deoxy-D-glucose ⇌ dTDP-4-oxo-L-rhamnose in the cytosol. dTDP-4-dehydro-6-deoxy-D-glucose 3,5-epimerase (EC 5.1.3.13), encoded by 28038_._24_._peg_._852 or 28038_._24_._peg_._935.
- NADP + dTDP-rhamnose ⇌ NADPH + H+ + dTDP-4-oxo-L-rhamnose in the cytosol. dTDP-6-deoxy-L-mannose:NADP+ 4-oxidoreductase (EC 1.1.1.133), encoded by (28038_._24_._peg_._856 or 28038_._24_._peg_._937) or (28038_._24_._peg_._856 or 28038_._24_._peg_._937).
- H2O + Inositol 3-phosphate → Phosphate + L-Inositol in the cytosol. 1D-myo-Inositol 3-phosphate phosphohydrolase (EC 3.1.3.25), encoded by 28038_._24_._peg_._1676.
- ATP + Streptomycin ⇌ ADP + Streptomycin 6-phosphate in the cytosol. ATP:streptomycin 6-phosphotransferase (EC 2.7.1.72), encoded by 28038_._24_._peg_._13.
- ATP + D-Glucose ⇌ ADP + H+ + D-glucose-6-phosphate in the cytosol. ATP:D-glucose 6-phosphotransferase (EC 2.7.1.1, 2.7.1.2), encoded by 28038_._24_._peg_._1101.

Genes: 28038_._24_._peg_._852, 28038_._24_._peg_._935, 28038_._24_._peg_._853, 28038_._24_._peg_._936, 28038_._24_._peg_._851, 28038_._24_._peg_._934, 28038_._24_._peg_._1676, 28038_._24_._peg_._13, 28038_._24_._peg_._1101, 28038_._24_._peg_._856, 28038_._24_._peg_._937

Subsystem: Streptomycin biosynthesis